# Glyoxylate and dicarboxylate metabolism - Enterobacter sp. SES19
KEGG pathway ente00630
Organism: Enterobacter sp. SES19 (Prokaryotes > Bacteria > Enterobacteria > Enterobacter)
Projected from a reference pathway through KEGG orthologs, so not all of it need apply to this organism.
Only part of this genome's gene assignments is listed here.
Class: Metabolism > Carbohydrate metabolism

Glyoxylate cycle (module M00012, complete in this genome)
1) Acetyl-CoA + Oxaloacetate <=> Citrate. Reaction R00351.
2) Citrate <=> cis-Aconitate. Citrate <=> cis-Aconitate + H2O (R01325, EC 4.2.1.3). Catalysed by aconitate hydratase A / 2-methylisocitrate dehydratase: acnA (GXP72_12990).
3) cis-Aconitate <=> Isocitrate. Isocitrate <=> cis-Aconitate + H2O (R01900, EC 4.2.1.3). Catalysed by aconitate hydratase A / 2-methylisocitrate dehydratase: acnA.
4) Isocitrate => Glyoxylate. Isocitrate <=> Succinate + Glyoxylate (R00479, EC 4.1.3.1). Catalysed by isocitrate/methylisocitrate lyase: aceA (GXP72_01300).
5) Acetyl-CoA + Glyoxylate <=> (S)-Malate. (S)-Malate + CoA <=> Acetyl-CoA + H2O + Glyoxylate (R00472, EC 2.3.3.9). Catalysed by malate synthase: aceB (GXP72_01295).
6) (S)-Malate <=> Oxaloacetate. (S)-Malate + NAD+ <=> Oxaloacetate + NADH + H+ (R00342, EC 1.1.1.37). Catalysed by malate dehydrogenase: mdh (GXP72_20450).

Further reactions
2-Phosphoglycolate => Glycolate. 2-Phosphoglycolate + H2O <=> Glycolate + Orthophosphate (R01334, EC 3.1.3.18). Catalysed by phosphoglycolate phosphatase: gph (GXP72_21100).
Glycine => L-Serine. 5,10-Methylenetetrahydrofolate + Glycine + H2O <=> Tetrahydrofolate + L-Serine (R00945, EC 2.1.2.1). Catalysed by glycine hydroxymethyltransferase: GXP72_17225.
Hydroxypyruvate => D-Glycerate. D-Glycerate + NAD+ <=> Hydroxypyruvate + NADH + H+ (R01388, EC 1.1.1.81). Catalysed by glyoxylate/hydroxypyruvate/2-ketogluconate reductase: ghrB (GXP72_01020); glyoxylate/hydroxypyruvate reductase: ghrA (GXP72_08410).
Hydroxypyruvate => D-Glycerate. D-Glycerate + NADP+ <=> Hydroxypyruvate + NADPH + H+ (R01392, EC 1.1.1.79, 1.1.1.81). Catalysed by glyoxylate/hydroxypyruvate/2-ketogluconate reductase: ghrB; glyoxylate/hydroxypyruvate reductase: ghrA.
Glycine => Ammonia. Glycine + Tetrahydrofolate + NAD+ <=> 5,10-Methylenetetrahydrofolate + Ammonia + CO2 + NADH + H+ (R01221, EC 1.4.1.27). Catalysed by glycine cleavage system P protein (glycine dehydrogenase): gcvP (GXP72_18800); dihydrolipoyl dehydrogenase: lpdA (GXP72_03810); glycine cleavage system T protein (aminomethyltransferase): gcvT (GXP72_18810); glycine cleavage system H protein: gcvH (GXP72_18805).
L-Glutamate => L-threo-3-Methylaspartate. L-threo-3-Methylaspartate <=> L-Glutamate (R00262, EC 5.4.99.1). Catalysed by methylaspartate mutase epsilon subunit: GXP72_07975.
Formate <=> CO2. Formate + NAD+ <=> H+ + CO2 + NADH (R00519, EC 1.17.1.9). Catalysed by formate dehydrogenase major subunit: fdnG (GXP72_22380); formate dehydrogenase iron-sulfur subunit: fdxH (GXP72_22385); formate dehydrogenase subunit gamma: fdoI (GXP72_22390).
Glycolate <=> Glyoxylate. Glycolate + NADP+ <=> Glyoxylate + NADPH + H+ (R00465, EC 1.1.1.79). Catalysed by glyoxylate/hydroxypyruvate/2-ketogluconate reductase: ghrB; glyoxylate/hydroxypyruvate reductase: ghrA.
L-Glutamate => L-Glutamine. ATP + L-Glutamate + Ammonia <=> ADP + Orthophosphate + L-Glutamine (R00253, EC 6.3.1.2). Catalysed by glutamine synthetase: glnA (GXP72_22450).
D-Glycerate <=> 2-Hydroxy-3-oxopropanoate. D-Glycerate + NAD+ <=> 2-Hydroxy-3-oxopropanoate + NADH + H+ (R01745, EC 1.1.1.60). Catalysed by 2-hydroxy-3-oxopropionate reductase: garR (GXP72_19955).
D-Glycerate <=> 2-Hydroxy-3-oxopropanoate. D-Glycerate + NADP+ <=> 2-Hydroxy-3-oxopropanoate + NADPH + H+ (R01747, EC 1.1.1.60). Catalysed by 2-hydroxy-3-oxopropionate reductase: garR.
Acetate => Acetyl-CoA. ATP + Acetate + CoA <=> AMP + Diphosphate + Acetyl-CoA (R00235, EC 6.2.1.1). Catalysed by acetyl-CoA synthetase: acs (GXP72_01735).
4-Hydroxy-2-oxoglutarate <=> Pyruvate + Glyoxylate (R00470, EC 4.1.3.42). Catalysed by 2-dehydro-3-deoxyphosphogluconate aldolase / (4S)-4-hydroxy-2-oxoglutarate aldolase: kdgA (GXP72_14185).
N-Formylderivatives => Formate. 10-Formyltetrahydrofolate + H2O <=> Formate + Tetrahydrofolate (R00944, EC 3.5.1.10). Catalysed by formyltetrahydrofolate deformylase: purU (GXP72_13230).

Modules complete in this genome
Glyoxylate cycle (M00012)
Glycine cleavage system (M00621)
